AGORA2 Streptococcus agalactiae FSL S3 014: Transport, extracellular (part 3 of 3)
Organism: Streptococcus agalactiae FSL S3 014
463 reactions and 131 genes.

reaction | equation | compartment | EC | gene rule | PMID
Sodium Proton Antiporter (H:Na Is 1:1) | proton [extracellular space] + Sodium [cytosol] <-> proton [cytosol] + Sodium [extracellular space] | several | - | (SAG0039_RS116050 or SAG0039_RS113770) or (unknown gene and (SAG0039_RS116050 or SAG0039_RS113770)) | -
Transport of Ammonium ion | Ammonium [extracellular space] <-> Ammonium [cytosol] | several | 3.2.1.18 | - | -
Glucuronate transport in via proton symport Nisoldipine (M5) Glucuronide | proton [extracellular space] + Nisoldipine (M5) Glucuronide [extracellular space] -> proton [cytosol] + Nisoldipine (M5) Glucuronide [cytosol] | several | - | - | -
beta-glucuronidase reaction product export Nisoldipine (M5) | Nisoldipine (M5) [cytosol] -> Nisoldipine (M5) [extracellular space] | several | - | - | -
Glucuronate transport in via proton symport Norverapamil Glucuronide | proton [extracellular space] + Norverapamil Glucuronide [extracellular space] -> proton [cytosol] + Norverapamil Glucuronide [cytosol] | several | - | - | -
beta-glucuronidase reaction product export Norverapamil | Norverapamil [cytosol] -> Norverapamil [extracellular space] | several | - | - | -
Glucuronate transport in via proton symport N-Hydroxylated Phenacetin Glucuronide | N-Hydroxylated Phenacetin Glucuronide [extracellular space] + proton [extracellular space] -> N-Hydroxylated Phenacetin Glucuronide [cytosol] + proton [cytosol] | several | - | - | -
beta-glucuronidase reaction product export N-Hydroxylated Phenacetin | N-Hydroxylated Phenacetin [cytosol] -> N-Hydroxylated Phenacetin [extracellular space] | several | - | - | -
O2 transport in via diffusion | O2 [extracellular space] -> O2 [cytosol] | several | - | - | -
Glucuronate transport in via proton symport O-Desmethylepigalantamine Glucuronide | proton [extracellular space] + O-Desmethylepigalantamine Glucuronide [extracellular space] -> proton [cytosol] + O-Desmethylepigalantamine Glucuronide [cytosol] | several | - | - | -
beta-glucuronidase reaction product export O-Desmethylepigalantamine | O-Desmethylepigalantamine [cytosol] -> O-Desmethylepigalantamine [extracellular space] | several | - | - | -
Glucuronate transport in via proton symport O-Desmethylgalantamine Glucuronide | proton [extracellular space] + O-Desmethylgalantamine Glucuronide [extracellular space] -> proton [cytosol] + O-Desmethylgalantamine Glucuronide [cytosol] | several | - | - | -
beta-glucuronidase reaction product export O-Desmethylgalantamine | O-Desmethylgalantamine [cytosol] -> O-Desmethylgalantamine [extracellular space] | several | - | - | -
Glucuronate transport in via proton symport Etravarine Monohydroxylated Glucuronide (M7) | proton [extracellular space] + Etravarine Monohydroxylated Glucuronide (M7) [extracellular space] -> proton [cytosol] + Etravarine Monohydroxylated Glucuronide (M7) [cytosol] | several | - | - | -
beta-glucuronidase reaction product export Etravarine Monohydroxylated (M1  M2  M3) | Etravarine Monohydroxylated (M1, M2, M3) [cytosol] -> Etravarine Monohydroxylated (M1, M2, M3) [extracellular space] | several | - | - | -
Glucuronate transport in via proton symport Phenobarbital O-Glucuronide | proton [extracellular space] + Phenobarbital O-Glucuronide [extracellular space] -> proton [cytosol] + Phenobarbital O-Glucuronide [cytosol] | several | - | - | -
beta-glucuronidase reaction product export P-Hydroxyphenobarbital | P-Hydroxyphenobarbital [cytosol] -> P-Hydroxyphenobarbital [extracellular space] | several | - | - | -
L-phenylalanine reversible transport via proton symport | proton [extracellular space] + L-phenylalanine [extracellular space] <-> proton [cytosol] + L-phenylalanine [cytosol] | several | - | - | -
Glucuronate transport in via proton symport 3-(3-Hydroxyphenyl)Propionate Glucuronide | proton [extracellular space] + 3-(3-Hydroxyphenyl)Propionate Glucuronide [extracellular space] -> proton [cytosol] + 3-(3-Hydroxyphenyl)Propionate Glucuronide [cytosol] | several | - | - | -
beta-glucuronidase reaction product export 3-(3-hydroxyphenyl)propionate | p-hydroxyphenylpropionic acid [cytosol] -> p-hydroxyphenylpropionic acid [extracellular space] | several | - | - | -
Glucuronate transport in via proton symport Phenacetin Glucuronide | proton [extracellular space] + Phenacetin Glucuronide [extracellular space] -> proton [cytosol] + Phenacetin Glucuronide [cytosol] | several | - | - | -
phosphate transport via ABC system | ATP [cytosol] + Water [cytosol] + hydrogenphosphate [extracellular space] -> ADP [cytosol] + proton [cytosol] + 2 hydrogenphosphate [cytosol] | several | 3.6.3.27 | (SAG0039_RS120910 or SAG0039_RS116375) and (SAG0039_RS120905 or SAG0039_RS120900 or SAG0039_RS116370) and (SAG0039_RS120915 or SAG0039_RS116380) and (SAG0039_RS116385 or SAG0039_RS120920) | -
Pantothenate transport via ECF transporter | ATP [cytosol] + Water [cytosol] + (R)-Pantothenate [extracellular space] -> ADP [cytosol] + proton [cytosol] + hydrogenphosphate [cytosol] + (R)-Pantothenate [cytosol] | several | - | - | -
Glucuronate transport in via proton symport Probenecid Acyl Beta-D-Glucuronide | proton [extracellular space] + Probenecid Acyl Beta-D-Glucuronide [extracellular space] -> proton [cytosol] + Probenecid Acyl Beta-D-Glucuronide [cytosol] | several | - | - | -
beta-glucuronidase reaction product export Probenecid | Probenecid [cytosol] -> Probenecid [extracellular space] | several | - | - | -
Glucuronate transport in via proton symport Prontosil Glucuronide | proton [extracellular space] + Prontosil Glucuronide [extracellular space] -> proton [cytosol] + Prontosil Glucuronide [cytosol] | several | - | - | -
beta-glucuronidase reaction product export Prontosil | Prontosil [cytosol] -> Prontosil [extracellular space] | several | - | - | -
Glucuronate transport in via proton symport Propranolol Glucuronide | proton [extracellular space] + Propranolol Glucuronide [extracellular space] -> proton [cytosol] + Propranolol Glucuronide [cytosol] | several | - | - | -
beta-glucuronidase reaction product export Propranolol | Propranolol [cytosol] -> Propranolol [extracellular space] | several | - | - | -
L-proline transport via ABC system | ATP [cytosol] + Water [cytosol] + L-proline [extracellular space] -> ADP [cytosol] + proton [cytosol] + hydrogenphosphate [cytosol] + L-proline [cytosol] | several | - | SAG0039_RS111815 or SAG0039_RS0111375 | -
Glucuronate transport in via proton symport Paroxetine Mii Glucuronide | proton [extracellular space] + Paroxetine Mii Glucuronide [extracellular space] -> proton [cytosol] + Paroxetine Mii Glucuronide [cytosol] | several | - | - | -
beta-glucuronidase reaction product export Paroxetine Mii | Paroxetine Mii [cytosol] -> Paroxetine Mii [extracellular space] | several | - | - | -
Glucuronate transport in via proton symport Paroxetine Mi Glucuronide | proton [extracellular space] + Paroxetine Mi Glucuronide [extracellular space] -> proton [cytosol] + Paroxetine Mi Glucuronide [cytosol] | several | - | - | -
beta-glucuronidase reaction product export Paroxetine Mi | Paroxetine Mi [cytosol] -> Paroxetine Mi [extracellular space] | several | - | - | -
Putrescine-ABC transport | ATP [cytosol] + Water [cytosol] + Putrescine [extracellular space] -> ADP [cytosol] + proton [cytosol] + hydrogenphosphate [cytosol] + Putrescine [cytosol] | several | 3.6.3.31 | SAG0039_RS121435 and SAG0039_RS121445 and SAG0039_RS121440 and SAG0039_RS121430 and unknown genes | -
Glucuronate transport in via proton symport pitavastatin-glucuronide | proton [extracellular space] + pitavastatin-glucuronide [extracellular space] -> proton [cytosol] + pitavastatin-glucuronide [cytosol] | several | - | - | -
beta-glucuronidase reaction product export pitavastatin | pitavastatin [cytosol] -> pitavastatin [extracellular space] | several | - | - | -
Glucuronate transport in via proton symport pravastatin glucuronide | proton [extracellular space] + pravastatin glucuronide [extracellular space] -> proton [cytosol] + pravastatin glucuronide [cytosol] | several | - | - | -
beta-glucuronidase reaction product export pravastatin | pravastatin [cytosol] -> pravastatin [extracellular space] | several | - | - | -
Ubiquinone-8 uptake via ABC transporter | ATP [cytosol] + Water [cytosol] + Ubiquinone-8 [extracellular space] -> ADP [cytosol] + proton [cytosol] + hydrogenphosphate [cytosol] + Ubiquinone-8 [cytosol] | several | - | - | -
Glucuronate transport in via proton symport Lactam N-Glucuronide Of R406 | proton [extracellular space] + Lactam N-Glucuronide Of R406 [extracellular space] -> proton [cytosol] + Lactam N-Glucuronide Of R406 [cytosol] | several | - | - | -
beta-glucuronidase reaction product export R406 | R406 [cytosol] -> R406 [extracellular space] | several | - | - | -
Glucuronate transport in via proton symport Glucuronide R529 | proton [extracellular space] + Glucuronide R529 [extracellular space] -> proton [cytosol] + Glucuronide R529 [cytosol] | several | - | - | -
beta-glucuronidase reaction product export R529 | R529 [cytosol] -> R529 [extracellular space] | several | - | - | -
beta-glucuronidase reaction product export regorafenib | Regorafenib [cytosol] -> Regorafenib [extracellular space] | several | - | - | -
Glucuronate transport in via proton symport Repaglinide Acyl-Beta-D-Glucuronide | proton [extracellular space] + Repaglinide Acyl-Beta-D-Glucuronide [extracellular space] -> proton [cytosol] + Repaglinide Acyl-Beta-D-Glucuronide [cytosol] | several | - | - | -
beta-glucuronidase reaction product export Repaglinide | Repaglinide [cytosol] -> Repaglinide [extracellular space] | several | - | - | -
riboflavin transport in via proton symport reversible | proton [extracellular space] + Riboflavin [extracellular space] <-> proton [cytosol] + Riboflavin [cytosol] | several | - | SAG0039_RS112870 | -
Glucuronate transport in via proton symport SKF 104557 Carbamyl Glucuronide | proton [extracellular space] + SKF 104557 Carbamyl Glucuronide [extracellular space] -> proton [cytosol] + SKF 104557 Carbamyl Glucuronide [cytosol] | several | - | - | -
beta-glucuronidase reaction product export SKF 104557  (N-Despropyl Ropinirole) | SKF 104557 (N-Despropyl Ropinirole) [cytosol] -> SKF 104557 (N-Despropyl Ropinirole) [extracellular space] | several | - | - | -
Glucuronate transport in via proton symport SKF 96990 Glucuronide | proton [extracellular space] + SKF 96990 Glucuronide [extracellular space] -> proton [cytosol] + SKF 96990 Glucuronide [cytosol] | several | - | - | -
beta-glucuronidase reaction product export SKF 96990 | SKF 96990 [cytosol] -> SKF 96990 [extracellular space] | several | - | - | -
Glucuronate transport in via proton symport SKF 89124 Glucuronide | proton [extracellular space] + SKF 89124 Glucuronide [extracellular space] -> proton [cytosol] + SKF 89124 Glucuronide [cytosol] | several | - | - | -
beta-glucuronidase reaction product export Hydroxy Ropinirole | Hydroxy Ropinirole [cytosol] -> Hydroxy Ropinirole [extracellular space] | several | - | - | -
Glucuronate transport in via proton symport rosuvastatin-glucuronide | proton [extracellular space] + rosuvastatin-glucuronide [extracellular space] -> proton [cytosol] + rosuvastatin-glucuronide [cytosol] | several | - | - | -
beta-glucuronidase reaction product export rosuvastatin | rosuvastatin [cytosol] -> rosuvastatin [extracellular space] | several | - | - | -
Glucuronate transport in via proton symport R-6-Hydroxywarfarin Glucuronate | R-6-Hydroxywarfarin Glucuronate [extracellular space] + proton [extracellular space] -> R-6-Hydroxywarfarin Glucuronate [cytosol] + proton [cytosol] | several | - | - | -
beta-glucuronidase reaction product export R-6-Hydroxywarfarin | R-6-Hydroxywarfarin [cytosol] -> R-6-Hydroxywarfarin [extracellular space] | several | - | - | -
Glucuronate transport in via proton symport R-7-Hydroxy Warfarin Glucuronate | R-7-Hydroxy Warfarin Glucuronate [extracellular space] + proton [extracellular space] -> R-7-Hydroxy Warfarin Glucuronate [cytosol] + proton [cytosol] | several | - | - | -
beta-glucuronidase reaction product export R-7-Hydroxywarfarin | R-7-Hydroxywarfarin [cytosol] -> R-7-Hydroxywarfarin [extracellular space] | several | - | - | -
Glucuronate transport in via proton symport R-8-Hydroxywarfarin Glucuronate | R-8-Hydroxywarfarin Glucuronate [extracellular space] + proton [extracellular space] -> R-8-Hydroxywarfarin Glucuronate [cytosol] + proton [cytosol] | several | - | - | -
beta-glucuronidase reaction product export R-8-Hydroxywarfarin | R-8-Hydroxywarfarin [cytosol] -> R-8-Hydroxywarfarin [extracellular space] | several | - | - | -
salicin transport via PEP:Pyr PTS | Phosphoenolpyruvate [cytosol] + Salicin [extracellular space] -> Pyruvate [cytosol] + Salicin 6-phosphate [cytosol] | several | - | (SAG0039_RS114465 or SAG0039_RS117720) and (SAG0039_RS114465 or SAG0039_RS117720) and SAG0039_RS117570 and (SAG0039_RS117720 or SAG0039_RS114465) and unknown gene | -
D sorbitol transport via PEPPyr PTS | Phosphoenolpyruvate [cytosol] + D-glucitol [extracellular space] -> Pyruvate [cytosol] + D-Sorbitol 6-phosphate [cytosol] | several | - | SAG0039_RS117570 and unknown genes | -
beta-glucuronidase reaction product export Sb-611855 (Intermediate Of M3) | Sb-611855 (Intermediate Of M3) [cytosol] -> Sb-611855 (Intermediate Of M3) [extracellular space] | several | - | - | -
beta-glucuronidase reaction product export Sb_Y (Intermediate Of M4) | Sb_Y (Intermediate Of M4) [cytosol] -> Sb_Y (Intermediate Of M4) [extracellular space] | several | - | - | -
Glucuronate transport in via proton symport SCH 488128 | proton [extracellular space] + SCH 488128 [extracellular space] -> proton [cytosol] + SCH 488128 [cytosol] | several | - | - | -
Glucuronate transport in via proton symport SCH 57871 Glucuronide | proton [extracellular space] + SCH 57871 Glucuronide [extracellular space] -> proton [cytosol] + SCH 57871 Glucuronide [cytosol] | several | - | - | -
beta-glucuronidase reaction product export SCH 57871 | SCH 57871 [cytosol] -> SCH 57871 [extracellular space] | several | - | - | -
L-serine reversible transport via proton symport | proton [extracellular space] + L-serine [extracellular space] <-> proton [cytosol] + L-serine [cytosol] | several | - | - | -
Glucuronate transport in via proton symport Nw 1689 Acyl Glucuronide | proton [extracellular space] + Nw 1689 Acyl Glucuronide [extracellular space] -> proton [cytosol] + Nw 1689 Acyl Glucuronide [cytosol] | several | - | - | -
beta-glucuronidase reaction product export Nw 1689 (N-Dealkylated Safinamide) | Nw 1689 (N-Dealkylated Safinamide) [cytosol] -> Nw 1689 (N-Dealkylated Safinamide) [extracellular space] | several | - | - | -
Glucuronate transport in via proton symport Sulfathiazole Glucuronide | proton [extracellular space] + Sulfathiazole Glucuronide [extracellular space] -> proton [cytosol] + Sulfathiazole Glucuronide [cytosol] | several | - | - | -
beta-glucuronidase reaction product export Sulfathiazole | Sulfathiazole [cytosol] -> Sulfathiazole [extracellular space] | several | - | - | -
Glucuronate transport in via proton symport simvastatin-acyl-glucuronide | proton [extracellular space] + simvastatin-acyl-glucuronide [extracellular space] -> proton [cytosol] + simvastatin-acyl-glucuronide [cytosol] | several | - | - | -
Glucuronate transport in via proton symport 2-Sulfamoylacetylphenol Glucuronide | proton [extracellular space] + 2-Sulfamoylacetylphenol Glucuronide [extracellular space] -> proton [cytosol] + 2-Sulfamoylacetylphenol Glucuronide [cytosol] | several | - | - | -
beta-glucuronidase reaction product export 2-Sulfamoylacetylphenol | 2-Sulfamoylacetylphenol [cytosol] -> 2-Sulfamoylacetylphenol [extracellular space] | several | - | - | -
beta-glucuronidase reaction product export simvastatin dihydroxy acid form | simvastatin dihydroxy acid form [cytosol] -> simvastatin dihydroxy acid form [extracellular space] | several | - | - | -
Glucuronate transport in via proton symport SN38 glucuronide | proton [extracellular space] + SN38 glucuronide [extracellular space] -> proton [cytosol] + SN38 glucuronide [cytosol] | several | - | - | -
beta-glucuronidase reaction product export SN-38 (active metabolite of irinotecan) | SN-38 [cytosol] -> SN-38 [extracellular space] | several | - | - | -
sulfate transport in via proton symport | proton [extracellular space] + sulfate [extracellular space] <-> proton [cytosol] + sulfate [cytosol] | several | - | - | -
spermidine transport via ABC system | ATP [cytosol] + Water [cytosol] + Spermidine [extracellular space] -> ADP [cytosol] + proton [cytosol] + hydrogenphosphate [cytosol] + Spermidine [cytosol] | several | 3.6.3.31 | unknown gene and SAG0039_RS121435 and SAG0039_RS121445 and SAG0039_RS121440 and SAG0039_RS121430 and unknown genes | -
Glucuronate transport in via proton symport Sulfinpyrazone Glucuronide | proton [extracellular space] + Sulfinpyrazone Glucuronide [extracellular space] -> proton [cytosol] + Sulfinpyrazone Glucuronide [cytosol] | several | - | - | -
Glucuronate transport in via proton symport Sulfinpyrazone Sulfone Glucuronide | proton [extracellular space] + Sulfinpyrazone Sulfone Glucuronide [extracellular space] -> proton [cytosol] + Sulfinpyrazone Sulfone Glucuronide [cytosol] | several | - | - | -
beta-glucuronidase reaction product export Sulfinpyrazone Sulfone | Sulfinpyrazone Sulfone [cytosol] -> Sulfinpyrazone Sulfone [extracellular space] | several | - | - | -
beta-glucuronidase reaction product export Sulfinpyrazone | Sulfinpyrazone [cytosol] -> Sulfinpyrazone [extracellular space] | several | - | - | -
Glucuronate transport in via proton symport Sitagliptin M3 (Ether Glucuronide Conjugate Of A Hydroxylated Derivative) | proton [extracellular space] + Sitagliptin M3 (Ether Glucuronide Conjugate Of A Hydroxylated Derivative) [extracellular space] -> proton [cytosol] + Sitagliptin M3 (Ether Glucuronide Conjugate Of A Hydroxylated Derivative) [cytosol] | several | - | - | -
Glucuronate transport in via proton symport Sitagliptin M4 (N-Carbomyl Glucuronide Conjugate) | proton [extracellular space] + Sitagliptin M4 (N-Carbomyl Glucuronide Conjugate) [extracellular space] -> proton [cytosol] + Sitagliptin M4 (N-Carbomyl Glucuronide Conjugate) [cytosol] | several | - | - | -
beta-glucuronidase reaction product export Sitagliptin | Sitagliptin [cytosol] -> Sitagliptin [extracellular space] | several | - | - | -
Succinate transport via diffusion | Succinate [cytosol] <-> Succinate [extracellular space] | several | - | - | -
sucrose transport via PEP:Pyr PTS | Phosphoenolpyruvate [cytosol] + Sucrose [extracellular space] -> Pyruvate [cytosol] + Sucrose 6-phosphate [cytosol] | several | 2.7.1.69 | SAG0039_RS115290 and SAG0039_RS117570 and SAG0039_RS115290 and unknown gene | -
Glucuronate transport in via proton symport S-4-Hydroxywarfarin Glucuronate | S-4-Hydroxywarfarin Glucuronate [extracellular space] + proton [extracellular space] -> S-4-Hydroxywarfarin Glucuronate [cytosol] + proton [cytosol] | several | - | - | -
beta-glucuronidase reaction product export S-4-Hydroxywarfarin | S-4-Hydroxywarfarin [cytosol] -> S-4-Hydroxywarfarin [extracellular space] | several | - | - | -
Glucuronate transport in via proton symport S-6-Hydroxywarfarin Glucuronate | S-6-Hydroxywarfarin Glucuronate [extracellular space] + proton [extracellular space] -> S-6-Hydroxywarfarin Glucuronate [cytosol] + proton [cytosol] | several | - | - | -
beta-glucuronidase reaction product export S-6-Hydroxywarfarin | S-6-Hydroxywarfarin [cytosol] -> S-6-Hydroxywarfarin [extracellular space] | several | - | - | -
Glucuronate transport in via proton symport N-(2-Methyl-3-Chlorophenyl)-Anthranilic Acid | proton [extracellular space] + N-(2-Methyl-3-Chlorophenyl)-Anthranilic Acid [extracellular space] -> proton [cytosol] + N-(2-Methyl-3-Chlorophenyl)-Anthranilic Acid [cytosol] | several | - | - | -
Glucuronate transport in via proton symport Troglitazone Glucuronide | proton [extracellular space] + Troglitazone Glucuronide [extracellular space] -> proton [cytosol] + Troglitazone Glucuronide [cytosol] | several | - | - | -
beta-glucuronidase reaction product export Troglitazone | Troglitazone [cytosol] -> Troglitazone [extracellular space] | several | - | - | -
thiamine transport via ABC system | ATP [cytosol] + Water [cytosol] + Thiamin [extracellular space] -> ADP [cytosol] + proton [cytosol] + hydrogenphosphate [cytosol] + Thiamin [cytosol] | several | - | 1154797.3.876.peg | -
L-threonine reversible transport via proton symport | proton [extracellular space] + L-threonine [extracellular space] <-> proton [cytosol] + L-threonine [cytosol] | several | - | - | -
beta-glucuronidase reaction product export thiomethyl-sulphoxide-conjugate-acetaminophen | thiomethyl-sulphoxide-conjugate-acetaminophen [cytosol] -> thiomethyl-sulphoxide-conjugate-acetaminophen [extracellular space] | several | - | - | -
beta-glucuronidase reaction product export Tolfenamic Acid 1A | Tolfenamic Acid 1A [cytosol] -> Tolfenamic Acid 1A [extracellular space] | several | - | - | -
beta-glucuronidase reaction product export Tolfenamic Acid 1B | Tolfenamic Acid 1B [cytosol] -> Tolfenamic Acid 1B [extracellular space] | several | - | - | -
beta-glucuronidase reaction product export Tolfenamic Acid 1X | Tolfenamic Acid 1X [cytosol] -> Tolfenamic Acid 1X [extracellular space] | several | - | - | -
beta-glucuronidase reaction product export Tolfenamic Acid 2A | Tolfenamic Acid 2A [cytosol] -> Tolfenamic Acid 2A [extracellular space] | several | - | - | -
beta-glucuronidase reaction product export Tolfenamic Acid 2 | Tolfenamic Acid 2 [cytosol] -> Tolfenamic Acid 2 [extracellular space] | several | - | - | -
beta-glucuronidase reaction product export Tolfenamic Acid 3 | Tolfenamic Acid 3 [cytosol] -> Tolfenamic Acid 3 [extracellular space] | several | - | - | -
beta-glucuronidase reaction product export Tolfenamic Acid 4 | Tolfenamic Acid 4 [cytosol] -> Tolfenamic Acid 4 [extracellular space] | several | - | - | -
Glucuronate transport in via proton symport N-(2-Hydroxymethyl-3-Chlorophenyl)-Anthranilic Acid | proton [extracellular space] + N-(2-Hydroxymethyl-3-Chlorophenyl)-Anthranilic Acid [extracellular space] -> proton [cytosol] + N-(2-Hydroxymethyl-3-Chlorophenyl)-Anthranilic Acid [cytosol] | several | - | - | -
Glucuronate transport in via proton symport N-(2-Hydroxymethyl-3-Chloro-4-Hydroxyphenyl)-Anthranilic Acid | proton [extracellular space] + N-(2-Hydroxymethyl-3-Chloro-4-Hydroxyphenyl)-Anthranilic Acid [extracellular space] -> proton [cytosol] + N-(2-Hydroxymethyl-3-Chloro-4-Hydroxyphenyl)-Anthranilic Acid [cytosol] | several | - | - | -
Glucuronate transport in via proton symport N-(2-Formyl-3-Chlorophenyl) Anthranilic Acid | proton [extracellular space] + N-(2-Formyl-3-Chlorophenyl) Anthranilic Acid [extracellular space] -> proton [cytosol] + N-(2-Formyl-3-Chlorophenyl) Anthranilic Acid [cytosol] | several | - | - | -
Glucuronate transport in via proton symport Tolfenamic Acid M4A | proton [extracellular space] + Tolfenamic Acid M4A [extracellular space] -> proton [cytosol] + Tolfenamic Acid M4A [cytosol] | several | - | - | -
Glucuronate transport in via proton symport N-(2-Methyl-3- Chloro-4-Hydroxyphenyl)-Anthranilic Acid | proton [extracellular space] + N-(2-Methyl-3- Chloro-4-Hydroxyphenyl)-Anthranilic Acid [extracellular space] -> proton [cytosol] + N-(2-Methyl-3- Chloro-4-Hydroxyphenyl)-Anthranilic Acid [cytosol] | several | - | - | -
Glucuronate transport in via proton symport Tolfenamic Acid M5A | proton [extracellular space] + Tolfenamic Acid M5A [extracellular space] -> proton [cytosol] + Tolfenamic Acid M5A [cytosol] | several | - | - | -
Glucuronate transport in via proton symport Tolfenamic Acid M5B | proton [extracellular space] + Tolfenamic Acid M5B [extracellular space] -> proton [cytosol] + Tolfenamic Acid M5B [cytosol] | several | - | - | -
Glucuronate transport in via proton symport N-(2-Carboxy-3-Chlorophenyl)-Anthranilic Acid | proton [extracellular space] + N-(2-Carboxy-3-Chlorophenyl)-Anthranilic Acid [extracellular space] -> proton [cytosol] + N-(2-Carboxy-3-Chlorophenyl)-Anthranilic Acid [cytosol] | several | - | - | -
Glucuronate transport in via proton symport N-(2-Methyl-3-Chloro-4-Metoxyphenyl)-Anthranilic Acid | proton [extracellular space] + N-(2-Methyl-3-Chloro-4-Metoxyphenyl)-Anthranilic Acid [extracellular space] -> proton [cytosol] + N-(2-Methyl-3-Chloro-4-Metoxyphenyl)-Anthranilic Acid [cytosol] | several | - | - | -
beta-glucuronidase reaction product export Tolfenamic Acid | Tolfenamic Acid [cytosol] -> Tolfenamic Acid [extracellular space] | several | - | - | -
Glucuronate transport in via proton symport Telmisartan Glucuronide | proton [extracellular space] + Telmisartan Glucuronide [extracellular space] -> proton [cytosol] + Telmisartan Glucuronide [cytosol] | several | - | - | -
beta-glucuronidase reaction product export Telmisartan | Telmisartan [cytosol] -> Telmisartan [extracellular space] | several | - | - | -
beta-glucuronidase reaction product export thiomethyl-conjugate-acetaminophen | thiomethyl-conjugate-acetaminophen [cytosol] -> thiomethyl-conjugate-acetaminophen [extracellular space] | several | - | - | -
Glucuronate transport in via proton symport Tolcapone N-Acetyl Amino Glucuronide | proton [extracellular space] + Tolcapone N-Acetyl Amino Glucuronide [extracellular space] -> proton [cytosol] + Tolcapone N-Acetyl Amino Glucuronide [cytosol] | several | - | - | -
beta-glucuronidase reaction product export Tolcapone N-Acetyl Amino Metabolite | Tolcapone N-Acetyl Amino Metabolite [cytosol] -> Tolcapone N-Acetyl Amino Metabolite [extracellular space] | several | - | - | -
Glucuronate transport in via proton symport Tolcapone Amine Glucuronide | proton [extracellular space] + Tolcapone Amine Glucuronide [extracellular space] -> proton [cytosol] + Tolcapone Amine Glucuronide [cytosol] | several | - | - | -
beta-glucuronidase reaction product export Tolcapone Amine Derivative | Tolcapone Amine Derivative [cytosol] -> Tolcapone Amine Derivative [extracellular space] | several | - | - | -
Glucuronate transport in via proton symport Tolcapone 3-Beta-D-Glucuronide | proton [extracellular space] + Tolcapone 3-Beta-D-Glucuronide [extracellular space] -> proton [cytosol] + Tolcapone 3-Beta-D-Glucuronide [cytosol] | several | - | - | -
beta-glucuronidase reaction product export Tolcapone?è | Tolcapone [cytosol] -> Tolcapone [extracellular space] | several | - | - | -
beta-glucuronidase reaction product export Tempol Hydroxylamine | Tempol Hydroxylamine [cytosol] -> Tempol Hydroxylamine [extracellular space] | several | - | - | -
Glucuronate transport in via proton symport Tempol 1-O-Glucuronide And 4-O-Glucoside | proton [extracellular space] + Tempol 1-O-Glucuronide And 4-O-Glucoside [extracellular space] -> proton [cytosol] + Tempol 1-O-Glucuronide And 4-O-Glucoside [cytosol] | several | - | - | -
Glucuronate transport in via proton symport Tempol 4-O-Glucuronide | proton [extracellular space] + Tempol 4-O-Glucuronide [extracellular space] -> proton [cytosol] + Tempol 4-O-Glucuronide [cytosol] | several | - | - | -
beta-glucuronidase reaction product export Tempol 4-O-Glucoside | Tempol 4-O-Glucoside [cytosol] -> Tempol 4-O-Glucoside [extracellular space] | several | - | - | -
trehalose transport via PEP:Pyr PTS | Phosphoenolpyruvate [cytosol] + Trehalose [extracellular space] -> Pyruvate [cytosol] + alpha,alpha-Trehalose 6-phosphate [cytosol] | several | 2.7.1.69 | unknown gene and SAG0039_RS117060 and SAG0039_RS117060 and SAG0039_RS117570 | -
L-tryptophan reversible transport via proton symport | proton [extracellular space] + L-tryptophan [extracellular space] <-> proton [cytosol] + L-tryptophan [cytosol] | several | - | - | -
Glucuronate transport in via proton symport thiomethyl-sulphoxide-acetaminophen-glucuronide | proton [extracellular space] + thiomethyl-sulphoxide-acetaminophen-glucuronide [extracellular space] -> proton [cytosol] + thiomethyl-sulphoxide-acetaminophen-glucuronide [cytosol] | several | - | - | -
L-tyrosine reversible transport via proton symport | proton [extracellular space] + L-tyrosine [extracellular space] <-> proton [cytosol] + L-tyrosine [cytosol] | several | - | - | -
uracil transport in via proton symport | proton [extracellular space] + uracil [extracellular space] -> proton [cytosol] + uracil [cytosol] | several | - | WP_000174081.1 or SAG0039_RS121595 | -
L-valine transport via ABC system | ATP [cytosol] + Water [cytosol] + L-valine [extracellular space] -> ADP [cytosol] + proton [cytosol] + hydrogenphosphate [cytosol] + L-valine [cytosol] | several | - | 1154797.3.1476_22.peg or 1154797.3.1477_23.peg or 1154797.3.1478_26.peg or 1154797.3.1479_25.peg or 1154797.3.1480_24.peg | -
L-Valine Transport via Diffusion (Extracellular to Cytosol) | L-valine [extracellular space] <-> L-valine [cytosol] | several | - | 1154797.3.452_29.peg | -
L valine transport in via proton symport | proton [extracellular space] + L-valine [extracellular space] -> proton [cytosol] + L-valine [cytosol] | several | - | SAG0039_RS115035 or SAG0039_RS116690 | -
L-Valine Transport in via Sodium Symport | Sodium [extracellular space] + L-valine [extracellular space] -> Sodium [cytosol] + L-valine [cytosol] | several | - | 1154797.3.1425_27.peg | -
xanthine transport in via proton symport | proton [extracellular space] + Xanthine [extracellular space] -> proton [cytosol] + Xanthine [cytosol] | several | - | 1154797.3.101.peg | -
Major Facilitator(MFS) TCDB:2.A.1.14.6 | Chloride [extracellular space] <-> Chloride [cytosol] | several | - | SAG0039_RS121800 or SAG0039_RS118875 | -
Transport of 1,4-Dihydroxy-2-naphthoate, hypothetical reaction | 1,4-Dihydroxy-2-naphthoate [extracellular space] <-> 1,4-Dihydroxy-2-naphthoate [cytosol] | several | - | - | -
cadmium transport out via antiport, reversible | Cadmium [cytosol] + proton [extracellular space] + potassium [extracellular space] <-> Cadmium [extracellular space] + proton [cytosol] + potassium [cytosol] | several | - | SAG0039_RS120060 | -
potassium transport via uniport reversible (facilitated diffusion) | potassium [extracellular space] <-> potassium [cytosol] | several | - | - | -
potassium proton antiporter irreversible | proton [extracellular space] + potassium [cytosol] -> proton [cytosol] + potassium [extracellular space] | several | - | (SAG0039_RS114820 or SAG0039_RS115005) or (SAG0039_RS115010 or SAG0039_RS114815) | -
Zinc transport out via antiport | proton [extracellular space] + potassium [extracellular space] + Zinc [cytosol] <-> proton [cytosol] + potassium [cytosol] + Zinc [extracellular space] | several | - | SAG0039_RS120060 | -
zinc transport via ABC system | ATP [cytosol] + Water [cytosol] + Zinc [extracellular space] -> ADP [cytosol] + proton [cytosol] + hydrogenphosphate [cytosol] + Zinc [cytosol] | several | 3.6.3.5 | unknown gene and SAG0039_RS117470 and SAG0039_RS117475 | -
Copper transport via ABC system | ATP [cytosol] + Cu2+ [extracellular space] + Water [cytosol] -> ADP [cytosol] + Cu2+ [cytosol] + proton [cytosol] + hydrogenphosphate [cytosol] | several | 3.6.3.4 | SAG0039_RS119800 | -
Copper export via ATPase | ATP [cytosol] + Cu2+ [cytosol] + Water [cytosol] -> ADP [cytosol] + Cu2+ [extracellular space] + proton [cytosol] + hydrogenphosphate [cytosol] | several | 3.6.3, 3.6.3.4 | SAG0039_RS119800 | -
Glucuronate transport in via proton symport Hesperetin 3-O-Glucuronide (Aglycone Of Hesperidin) | proton [extracellular space] + Hesperetin 3-O-Glucuronide (Aglycone Of Hesperidin) [extracellular space] -> proton [cytosol] + Hesperetin 3-O-Glucuronide (Aglycone Of Hesperidin) [cytosol] | several | - | - | -
beta-glucuronidase reaction product export Hesperetin 3-O-Glucuronide (Aglycone Of Hesperidin) | Hesperetin 3-O-Glucuronide (Aglycone Of Hesperidin) [cytosol] -> Hesperetin 3-O-Glucuronide (Aglycone Of Hesperidin) [extracellular space] | several | - | - | -
Glucuronate transport in via proton symport Hesperetin 7-O-Glucuronide (Aglycone Of Hesperidin) | proton [extracellular space] + Hesperetin 7-O-Glucuronide (Aglycone Of Hesperidin) [extracellular space] -> proton [cytosol] + Hesperetin 7-O-Glucuronide (Aglycone Of Hesperidin) [cytosol] | several | - | - | -
beta-glucuronidase reaction product export Hesperetin 7-O-Glucuronide (Aglycone Of Hesperidin) | Hesperetin 7-O-Glucuronide (Aglycone Of Hesperidin) [cytosol] -> Hesperetin 7-O-Glucuronide (Aglycone Of Hesperidin) [extracellular space] | several | - | - | -
magnesium transport via ABC system | ATP [cytosol] + Water [cytosol] + magnesium [extracellular space] -> ADP [cytosol] + proton [cytosol] + magnesium [cytosol] + hydrogenphosphate [cytosol] | several | 3.6.3.2 | - | -
magnesium transport in/out via permease (no H+) | magnesium [cytosol] <-> magnesium [extracellular space] | several | - | (QOR44_RS04195 [WP_000634649.1] or WP_000812121.1) or (SAG0039_RS115360 or SAG0039_RS114065 or SAG0039_RS119315) | -
D-ribose transport out via ABC system | ATP [cytosol] + Water [cytosol] + D-ribose [cytosol] -> ADP [cytosol] + proton [cytosol] + hydrogenphosphate [cytosol] + D-ribose [extracellular space] | several | - | SAG0039_RS120290 and SAG0039_RS120295 and SAG0039_RS120285 and SAG0039_RS120300 | -
D-ribose transport via ABC system | ATP [cytosol] + Water [cytosol] + D-ribose [extracellular space] -> ADP [cytosol] + proton [cytosol] + hydrogenphosphate [cytosol] + D-ribose [cytosol] | several | 3.6.3.17 | SAG0039_RS120300 and SAG0039_RS120290 and SAG0039_RS120285 and SAG0039_RS120295 | -
Glucuronate transport in via proton symport N-(2-Methyl-3-Chloro-5-Hydroxyphenyl)-Anthranilic Acid | proton [extracellular space] + N-(2-Methyl-3-Chloro-5-Hydroxyphenyl)-Anthranilic Acid [extracellular space] -> proton [cytosol] + N-(2-Methyl-3-Chloro-5-Hydroxyphenyl)-Anthranilic Acid [cytosol] | several | - | - | -
beta-glucuronidase reaction product export N-(2-Methyl-3-Chloro-5-Hydroxyphenyl)-Anthranilic Acid | N-(2-Methyl-3-Chloro-5-Hydroxyphenyl)-Anthranilic Acid [cytosol] -> N-(2-Methyl-3-Chloro-5-Hydroxyphenyl)-Anthranilic Acid [extracellular space] | several | - | - | -